One subsystem of 2702.425 (emmamglass/bacterialvaginosis_interactions), a genome-scale metabolic model of Gardnerella vaginalis: 6 reactions and 11 genes.
The model file names no subsystems; reactions are grouped by the subsystem or pathway that their identifiers have in BiGG, VMH, KEGG or MetaCyc, so a group may be only a fragment of its pathway.
The model names genes by KEGG entries, such as vei:Veis_0353. These are probably homologs, not this organism's own genes.

1. 2-phenylacetamide amidohydrolase, EC 3.5.1.4
   2-Phenylacetamide + H2O + H+ <-> PACT + NH3  (cytosol)
   Genes: vei:Veis_0353 or lagg:B0E33_10030

2. Phenylacetate-Coa Ligase, EC 6.2.1.30
   ATP + CoA + PACT -> Phenylacetyl-CoA + PPi + AMP + 2 H+  (cytosol)
   Genes: dwd:DSCW_47150 or dov:DSCO28_35770 or dba:Dbac_1405 or dalk:DSCA_28400

3. Phenylalanine Transaminase, EC 2.6.1.1, 2.6.1.5, 2.6.1.57
   Phenylpyruvate + L-Glutamate <-> L-Phenylalanine + 2-Oxoglutarate  (cytosol)
   Genes: gvh:HMPREF9231_0222 or gvh:HMPREF9231_1230

4. N-Benzoylglycine amidohydrolase, EC 3.5.1.32
   Hippurate + H2O <-> Glycine + Benzoate  (cytosol)
   Genes: spe:Spro_3206

5. Phenylpyruvate keto-enol-isomerase, EC 5.3.2.1
   Phenylpyruvate <-> enol-Phenylpyruvate  (cytosol)
   Genes: sye:Syncc9902_1470

6. Acetaldehyde Dehydrogenase (Acetylating), EC 1.2.1.10
   NAD + CoA + Acetaldehyde <-> NADH + Acetyl-CoA + H+  (cytosol)
   Genes: gvg:HMPREF0421_21285

Subsystem: Phenylalanine metabolism